# Biosynthesis of secondary metabolites - Sinomonas puerhi (part 1 of 3)
KEGG pathway spue01110
Organism: Sinomonas puerhi (Prokaryotes > Bacteria > Actinomycetota > Sinomonas)
Genes are placed on KEGG's reference pathway by orthology. The organism may not use every step.
Class: Pathway map

Valine/isoleucine biosynthesis, pyruvate => valine / 2-oxobutanoate => isoleucine (module M00019, complete in this genome)
1. Pyruvate <=> (S)-2-Acetolactate. (S)-2-Acetolactate + CO2 <=> 2 Pyruvate (R00226, EC 2.2.1.6). Catalysed by acetolactate synthase I/II/III large subunit: AB5L97_03460, AB5L97_05045, AB5L97_11295; acetolactate synthase I/III small subunit: ilvN (AB5L97_11290).
2. (S)-2-Acetolactate <=> 3-Hydroxy-3-methyl-2-oxobutanoic acid (R05071, EC 1.1.1.86). Catalysed by ketol-acid reductoisomerase: ilvC (AB5L97_11285).
3. 3-Hydroxy-3-methyl-2-oxobutanoic acid <=> (R)-2,3-Dihydroxy-3-methylbutanoate. (R)-2,3-Dihydroxy-3-methylbutanoate + NADP+ <=> 3-Hydroxy-3-methyl-2-oxobutanoic acid + NADPH + H+ (R04440, EC 1.1.1.86). Catalysed by ketol-acid reductoisomerase: ilvC.
* Alternative to steps 2-3: (S)-2-Acetolactate => (R)-2,3-Dihydroxy-3-methylbutanoate. (R)-2,3-Dihydroxy-3-methylbutanoate + NADP+ <=> (S)-2-Acetolactate + NADPH + H+ (R04439, EC 1.1.1.86). Catalysed by ketol-acid reductoisomerase: ilvC.
4. (R)-2,3-Dihydroxy-3-methylbutanoate <=> 3-Methyl-2-oxobutanoic acid. (R)-2,3-Dihydroxy-3-methylbutanoate <=> 3-Methyl-2-oxobutanoic acid + H2O (R04441, EC 4.2.1.9). Catalysed by dihydroxy-acid dehydratase: ilvD (AB5L97_11300), ilvD (AB5L97_18485).
5. 3-Methyl-2-oxobutanoic acid <=> L-Valine. L-Valine + 2-Oxoglutarate <=> 3-Methyl-2-oxobutanoic acid + L-Glutamate (R01214, EC 2.6.1.42). Catalysed by branched-chain amino acid aminotransferase: AB5L97_11250.
6. New starting compound: 2-Oxobutanoate <=> (S)-2-Aceto-2-hydroxybutanoate. Pyruvate + 2-Oxobutanoate <=> (S)-2-Aceto-2-hydroxybutanoate + CO2 (R08648, EC 2.2.1.6). Catalysed by acetolactate synthase I/II/III large subunit: AB5L97_03460, AB5L97_05045, AB5L97_11295; acetolactate synthase I/III small subunit: ilvN.
7. (S)-2-Aceto-2-hydroxybutanoate <=> (R)-3-Hydroxy-3-methyl-2-oxopentanoate (R05069, EC 1.1.1.86). Catalysed by ketol-acid reductoisomerase: ilvC.
8. (R)-3-Hydroxy-3-methyl-2-oxopentanoate <=> (R)-2,3-Dihydroxy-3-methylpentanoate. (R)-2,3-Dihydroxy-3-methylpentanoate + NADP+ <=> (R)-3-Hydroxy-3-methyl-2-oxopentanoate + NADPH + H+ (R05068, EC 1.1.1.86). Catalysed by ketol-acid reductoisomerase: ilvC.
9. (R)-2,3-Dihydroxy-3-methylpentanoate <=> (S)-3-Methyl-2-oxopentanoic acid. (R)-2,3-Dihydroxy-3-methylpentanoate <=> (S)-3-Methyl-2-oxopentanoic acid + H2O (R05070, EC 4.2.1.9). Catalysed by dihydroxy-acid dehydratase: ilvD.
10. (S)-3-Methyl-2-oxopentanoic acid <=> L-Isoleucine. L-Isoleucine + 2-Oxoglutarate <=> (S)-3-Methyl-2-oxopentanoic acid + L-Glutamate (R02199, EC 2.6.1.42). Catalysed by branched-chain amino acid aminotransferase: AB5L97_11250.

Histidine biosynthesis, PRPP => histidine (module M00026, complete in this genome)
1. 5-Phospho-alpha-D-ribose 1-diphosphate <=> 1-(5-Phospho-D-ribosyl)-ATP. 1-(5-Phospho-D-ribosyl)-ATP + Diphosphate <=> ATP + 5-Phospho-alpha-D-ribose 1-diphosphate (R01071, EC 2.4.2.17). Catalysed by ATP phosphoribosyltransferase: hisG (AB5L97_08865).
2. 1-(5-Phospho-D-ribosyl)-ATP <=> Phosphoribosyl-AMP. 1-(5-Phospho-D-ribosyl)-ATP + H2O <=> Phosphoribosyl-AMP + Diphosphate (R04035, EC 3.6.1.31). Catalysed by phosphoribosyl-ATP pyrophosphohydrolase: AB5L97_08860.
3. Phosphoribosyl-AMP <=> 5-(5-Phospho-D-ribosylaminoformimino)-1-(5-phosphoribosyl)-imidazole-4-carboxamide. Phosphoribosyl-AMP + H2O <=> 5-(5-Phospho-D-ribosylaminoformimino)-1-(5-phosphoribosyl)-imidazole-4-carboxamide (R04037, EC 3.5.4.19). Catalysed by phosphoribosyl-AMP cyclohydrolase: hisI (AB5L97_08885).
4. 5-(5-Phospho-D-ribosylaminoformimino)-1-(5-phosphoribosyl)-imidazole-4-carboxamide <=> N-(5'-Phospho-D-1'-ribulosylformimino)-5-amino-1-(5''-phospho-D-ribosyl)-4-imidazolecarboxamide (R04640, EC 5.3.1.16). Catalysed by phosphoribosyl isomerase A: priA (AB5L97_07570).
5. N-(5'-Phospho-D-1'-ribulosylformimino)-5-amino-1-(5''-phospho-D-ribosyl)-4-imidazolecarboxamide <=> D-erythro-1-(Imidazol-4-yl)glycerol 3-phosphate. N-(5'-Phospho-D-1'-ribulosylformimino)-5-amino-1-(5''-phospho-D-ribosyl)-4-imidazolecarboxamide + L-Glutamine <=> D-erythro-1-(Imidazol-4-yl)glycerol 3-phosphate + 1-(5'-Phosphoribosyl)-5-amino-4-imidazolecarboxamide + L-Glutamate (R04558, EC 4.3.2.10). Catalysed by imidazole glycerol-phosphate synthase subunit HisF: hisF (AB5L97_08870); imidazole glycerol-phosphate synthase subunit HisH: hisH (AB5L97_07560).
6. D-erythro-1-(Imidazol-4-yl)glycerol 3-phosphate <=> 3-(Imidazol-4-yl)-2-oxopropyl phosphate. D-erythro-1-(Imidazol-4-yl)glycerol 3-phosphate <=> 3-(Imidazol-4-yl)-2-oxopropyl phosphate + H2O (R03457, EC 4.2.1.19). Catalysed by imidazoleglycerol-phosphate dehydratase: hisB (AB5L97_07555).
7. 3-(Imidazol-4-yl)-2-oxopropyl phosphate <=> L-Histidinol phosphate. L-Histidinol phosphate + 2-Oxoglutarate <=> 3-(Imidazol-4-yl)-2-oxopropyl phosphate + L-Glutamate (R03243, EC 2.6.1.9). Catalysed by histidinol-phosphate aminotransferase: AB5L97_07550, AB5L97_17945.
8. L-Histidinol phosphate <=> L-Histidinol. L-Histidinol phosphate + H2O <=> L-Histidinol + Orthophosphate (R03013, EC 3.1.3.15). Catalysed by histidinol-phosphatase: hisN (AB5L97_11975).
9. L-Histidinol <=> L-Histidinal. L-Histidinol + NAD+ <=> L-Histidinal + NADH + H+ (R03012, EC 1.1.1.23). Catalysed by histidinol dehydrogenase: hisD (AB5L97_08330).
10. L-Histidinal <=> L-Histidine. L-Histidinal + H2O + NAD+ <=> L-Histidine + NADH + H+ (R01163, EC 1.1.1.23). Catalysed by histidinol dehydrogenase: hisD.

C5 isoprenoid biosynthesis, non-mevalonate pathway (module M00096, complete in this genome)
1. D-Glyceraldehyde 3-phosphate + Pyruvate <=> 1-Deoxy-D-xylulose 5-phosphate. Pyruvate + D-Glyceraldehyde 3-phosphate <=> 1-Deoxy-D-xylulose 5-phosphate + CO2 (R05636, EC 2.2.1.7). Catalysed by 1-deoxy-D-xylulose-5-phosphate synthase: dxs (AB5L97_08630).
2. 1-Deoxy-D-xylulose 5-phosphate <=> 2-C-Methyl-D-erythritol 4-phosphate. 2-C-Methyl-D-erythritol 4-phosphate + NADP+ <=> 1-Deoxy-D-xylulose 5-phosphate + NADPH + H+ (R05688, EC 1.1.1.267). Catalysed by 1-deoxy-D-xylulose-5-phosphate reductoisomerase: dxr (AB5L97_07235).
3. 2-C-Methyl-D-erythritol 4-phosphate <=> 4-(Cytidine 5'-diphospho)-2-C-methyl-D-erythritol. 2-C-Methyl-D-erythritol 4-phosphate + CTP <=> 4-(Cytidine 5'-diphospho)-2-C-methyl-D-erythritol + Diphosphate (R05633, EC 2.7.7.60). Catalysed by 2-C-methyl-D-erythritol 4-phosphate cytidylyltransferase: ispD (AB5L97_03745).
4. 4-(Cytidine 5'-diphospho)-2-C-methyl-D-erythritol <=> 2-Phospho-4-(cytidine 5'-diphospho)-2-C-methyl-D-erythritol. 4-(Cytidine 5'-diphospho)-2-C-methyl-D-erythritol + ATP <=> 2-Phospho-4-(cytidine 5'-diphospho)-2-C-methyl-D-erythritol + ADP (R05634, EC 2.7.1.148). Catalysed by 4-diphosphocytidyl-2-C-methyl-D-erythritol kinase: AB5L97_06455.
5. 2-Phospho-4-(cytidine 5'-diphospho)-2-C-methyl-D-erythritol <=> 2-C-Methyl-D-erythritol 2,4-cyclodiphosphate. 2-Phospho-4-(cytidine 5'-diphospho)-2-C-methyl-D-erythritol <=> 2-C-Methyl-D-erythritol 2,4-cyclodiphosphate + CMP (R05637, EC 4.6.1.12). Catalysed by 2-C-methyl-D-erythritol 2,4-cyclodiphosphate synthase: ispF (AB5L97_03750).
6. 2-C-Methyl-D-erythritol 2,4-cyclodiphosphate <=> 1-Hydroxy-2-methyl-2-butenyl 4-diphosphate. 2-C-Methyl-D-erythritol 2,4-cyclodiphosphate + 2 Reduced ferredoxin <=> 1-Hydroxy-2-methyl-2-butenyl 4-diphosphate + H2O + 2 Oxidized ferredoxin (R08689, EC 1.17.7.1). Catalysed by (E)-4-hydroxy-3-methylbut-2-enyl-diphosphate synthase: ispG (AB5L97_07250). Alternatively: 1-Hydroxy-2-methyl-2-butenyl 4-diphosphate + H2O + Oxidized flavodoxin <=> 2-C-Methyl-D-erythritol 2,4-cyclodiphosphate + Reduced flavodoxin (R10859, EC 1.17.7.3). Catalysed by (E)-4-hydroxy-3-methylbut-2-enyl-diphosphate synthase: ispG.
7. 1-Hydroxy-2-methyl-2-butenyl 4-diphosphate <=> Isopentenyl diphosphate. 1-Hydroxy-2-methyl-2-butenyl 4-diphosphate + 2 Reduced ferredoxin + 2 H+ <=> Isopentenyl diphosphate + 2 Oxidized ferredoxin + H2O (R05884, EC 1.17.7.4). Catalysed by 4-hydroxy-3-methylbut-2-en-1-yl diphosphate reductase: AB5L97_12995.
8. Isopentenyl diphosphate <=> Dimethylallyl diphosphate (R01123, EC 5.3.3.2). Catalysed by isopentenyl-diphosphate Delta-isomerase: idi (AB5L97_01045).

Siroheme biosynthesis, glutamyl-tRNA => siroheme (module M00846, complete in this genome)
1. L-Glutamyl-tRNA(Glu) <=> (S)-4-Amino-5-oxopentanoate. L-Glutamyl-tRNA(Glu) + NADPH + H+ <=> (S)-4-Amino-5-oxopentanoate + tRNA(Glu) + NADP+ (R04109, EC 1.2.1.70). Catalysed by glutamyl-tRNA reductase: AB5L97_12565.
2. (S)-4-Amino-5-oxopentanoate <=> 5-Aminolevulinate. 5-Aminolevulinate <=> (S)-4-Amino-5-oxopentanoate (R02272, EC 5.4.3.8). Catalysed by glutamate-1-semialdehyde 2,1-aminomutase: hemL (AB5L97_12520).
3. 5-Aminolevulinate <=> Porphobilinogen. 2 5-Aminolevulinate <=> Porphobilinogen + 2 H2O (R00036, EC 4.2.1.24). Catalysed by porphobilinogen synthase: hemB (AB5L97_12530).
4. Porphobilinogen <=> Hydroxymethylbilane. 4 Porphobilinogen + H2O <=> Hydroxymethylbilane + 4 Ammonia (R00084, EC 2.5.1.61). Catalysed by hydroxymethylbilane synthase: hemC (AB5L97_12540).
5. Hydroxymethylbilane <=> Uroporphyrinogen III. Hydroxymethylbilane <=> Uroporphyrinogen III + H2O (R03165, EC 4.2.1.75). Catalysed by uroporphyrinogen-III synthase: AB5L97_06670; uroporphyrinogen III methyltransferase / synthase: AB5L97_12535.
6. Uroporphyrinogen III <=> Precorrin 2. 2 S-Adenosyl-L-methionine + Uroporphyrinogen III <=> 2 S-Adenosyl-L-homocysteine + Precorrin 2 (R03194, EC 2.1.1.107). Catalysed by uroporphyrin-III C-methyltransferase / precorrin-2 dehydrogenase / sirohydrochlorin ferrochelatase: cobA (AB5L97_14570); uroporphyrin-III C-methyltransferase: cobA (AB5L97_06675); uroporphyrinogen III methyltransferase / synthase: AB5L97_12535.
7. Precorrin 2 <=> Sirohydrochlorin. Precorrin 2 + NAD+ <=> Sirohydrochlorin + NADH + H+ (R03947, EC 1.3.1.76). Catalysed by uroporphyrin-III C-methyltransferase / precorrin-2 dehydrogenase / sirohydrochlorin ferrochelatase: cobA.
8. Sirohydrochlorin <=> Siroheme. Siroheme + 2 H+ <=> Fe2+ + Sirohydrochlorin (R02864, EC 4.99.1.4). Catalysed by uroporphyrin-III C-methyltransferase / precorrin-2 dehydrogenase / sirohydrochlorin ferrochelatase: cobA.

Shikimate pathway, phosphoenolpyruvate + erythrose-4P => chorismate (module M00022, complete in this genome)
1. Phosphoenolpyruvate + D-Erythrose 4-phosphate <=> 2-Dehydro-3-deoxy-D-arabino-heptonate 7-phosphate. Phosphoenolpyruvate + D-Erythrose 4-phosphate + H2O <=> 2-Dehydro-3-deoxy-D-arabino-heptonate 7-phosphate + Orthophosphate (R01826, EC 2.5.1.54). Catalysed by 3-deoxy-7-phosphoheptulonate synthase: AB5L97_08175, AB5L97_15160.
2. 2-Dehydro-3-deoxy-D-arabino-heptonate 7-phosphate <=> 3-Dehydroquinate. 2-Dehydro-3-deoxy-D-arabino-heptonate 7-phosphate <=> 3-Dehydroquinate + Orthophosphate (R03083, EC 4.2.3.4). Catalysed by 3-dehydroquinate synthase: aroB (AB5L97_10040).
3. 3-Dehydroquinate <=> 3-Dehydroshikimate. 3-Dehydroquinate <=> 3-Dehydroshikimate + H2O (R03084, EC 4.2.1.10). Catalysed by 3-dehydroquinate dehydratase II: aroQ (AB5L97_15560).
4. 3-Dehydroshikimate <=> Shikimate. Shikimate + NADP+ <=> 3-Dehydroshikimate + NADPH + H+ (R02413, EC 1.1.1.25). Catalysed by shikimate dehydrogenase: AB5L97_13215.
5. Shikimate <=> Shikimate 3-phosphate. ATP + Shikimate <=> ADP + Shikimate 3-phosphate (R02412, EC 2.7.1.71). Catalysed by shikimate kinase: AB5L97_10045.
6. Shikimate 3-phosphate <=> 5-O-(1-Carboxyvinyl)-3-phosphoshikimate. Phosphoenolpyruvate + Shikimate 3-phosphate <=> Orthophosphate + 5-O-(1-Carboxyvinyl)-3-phosphoshikimate (R03460, EC 2.5.1.19). Catalysed by 3-phosphoshikimate 1-carboxyvinyltransferase: aroA (AB5L97_11965).
7. 5-O-(1-Carboxyvinyl)-3-phosphoshikimate <=> Chorismate. 5-O-(1-Carboxyvinyl)-3-phosphoshikimate <=> Chorismate + Orthophosphate (R01714, EC 4.2.3.5). Catalysed by chorismate synthase: aroC (AB5L97_10050).

Glyoxylate cycle (module M00012, complete in this genome)
1. Acetyl-CoA + Oxaloacetate <=> Citrate. Citrate + CoA <=> Acetyl-CoA + H2O + Oxaloacetate (R00351, EC 2.3.3.1, 2.3.3.5). Catalysed by citrate synthase: AB5L97_12770; 2-methylcitrate synthase: AB5L97_07915.
2. Citrate <=> cis-Aconitate. Citrate <=> cis-Aconitate + H2O (R01325, EC 4.2.1.3). Catalysed by aconitate hydratase A / 2-methylisocitrate dehydratase: AB5L97_08625.
3. cis-Aconitate <=> Isocitrate. Isocitrate <=> cis-Aconitate + H2O (R01900, EC 4.2.1.3). Catalysed by aconitate hydratase A / 2-methylisocitrate dehydratase: AB5L97_08625.
4. Isocitrate <=> Glyoxylate. Isocitrate <=> Succinate + Glyoxylate (R00479, EC 4.1.3.1). Catalysed by isocitrate/methylisocitrate lyase: aceA (AB5L97_02795).
5. Acetyl-CoA + Glyoxylate <=> (S)-Malate. (S)-Malate + CoA <=> Acetyl-CoA + H2O + Glyoxylate (R00472, EC 2.3.3.9). Catalysed by malate synthase: AB5L97_19180.
6. (S)-Malate <=> Oxaloacetate. (S)-Malate + NAD+ <=> Oxaloacetate + NADH + H+ (R00342, EC 1.1.1.37). Catalysed by malate dehydrogenase: AB5L97_13100.

Threonine biosynthesis, aspartate => homoserine => threonine (module M00018, complete in this genome)
1. L-Aspartate <=> 4-Phospho-L-aspartate. ATP + L-Aspartate <=> ADP + 4-Phospho-L-aspartate (R00480, EC 2.7.2.4). Catalysed by aspartate kinase: AB5L97_02605.
2. 4-Phospho-L-aspartate <=> L-Aspartate 4-semialdehyde. L-Aspartate 4-semialdehyde + Orthophosphate + NADP+ <=> 4-Phospho-L-aspartate + NADPH + H+ (R02291, EC 1.2.1.11). Catalysed by aspartate-semialdehyde dehydrogenase: asd (AB5L97_14110).
3. L-Aspartate 4-semialdehyde <=> L-Homoserine. L-Homoserine + NAD+ <=> L-Aspartate 4-semialdehyde + NADH + H+ (R01773, EC 1.1.1.3). Catalysed by homoserine dehydrogenase: AB5L97_11805. Alternatively: L-Homoserine + NADP+ <=> L-Aspartate 4-semialdehyde + NADPH + H+ (R01775, EC 1.1.1.3). Catalysed by homoserine dehydrogenase: AB5L97_11805.
4. L-Homoserine <=> O-Phospho-L-homoserine. ATP + L-Homoserine <=> ADP + O-Phospho-L-homoserine (R01771, EC 2.7.1.39). Catalysed by homoserine kinase: thrB (AB5L97_11795).
5. O-Phospho-L-homoserine <=> L-Threonine. O-Phospho-L-homoserine + H2O <=> L-Threonine + Orthophosphate (R01466, EC 4.2.3.1). Catalysed by threonine synthase: thrC (AB5L97_11800).

Pantothenate biosynthesis, valine/L-aspartate => pantothenate (module M00119, complete in this genome)
1. L-Valine <=> 3-Methyl-2-oxobutanoic acid. Reaction R01214 (AB5L97_11250), as in step 5 of module M00019.
2. 3-Methyl-2-oxobutanoic acid <=> 2-Dehydropantoate. 5,10-Methylenetetrahydrofolate + 3-Methyl-2-oxobutanoic acid + H2O <=> Tetrahydrofolate + 2-Dehydropantoate (R01226, EC 2.1.2.11). Catalysed by 3-methyl-2-oxobutanoate hydroxymethyltransferase: panB (AB5L97_08355).
3. 2-Dehydropantoate <=> (R)-Pantoate. (R)-Pantoate + NADP+ <=> 2-Dehydropantoate + NADPH + H+ (R02472, EC 1.1.1.169). Catalysed by 2-dehydropantoate 2-reductase: AB5L97_14485, AB5L97_18220.
4. New starting compound: L-Aspartate <=> beta-Alanine. L-Aspartate <=> beta-Alanine + CO2 (R00489, EC 4.1.1.11, 4.1.1.15). Catalysed by aspartate 1-decarboxylase: panD (AB5L97_16980); glutamate decarboxylase: AB5L97_14770.
5. (R)-Pantoate + beta-Alanine <=> Pantothenate. ATP + (R)-Pantoate + beta-Alanine <=> AMP + Diphosphate + Pantothenate (R02473, EC 6.3.2.1). Catalysed by pantoate--beta-alanine ligase: panC (AB5L97_01250).

Leucine biosynthesis, 2-oxoisovalerate => 2-oxoisocaproate (module M00432, complete in this genome)
1. 3-Methyl-2-oxobutanoic acid + Acetyl-CoA <=> alpha-Isopropylmalate. alpha-Isopropylmalate + CoA <=> Acetyl-CoA + 3-Methyl-2-oxobutanoic acid + H2O (R01213, EC 2.3.3.13). Catalysed by 2-isopropylmalate synthase: leuA (AB5L97_09805).
2. alpha-Isopropylmalate <=> (2R,3S)-3-Isopropylmalate. alpha-Isopropylmalate <=> 2-Isopropylmaleate + H2O (R03968, EC 4.2.1.33). Catalysed by 3-isopropylmalate/(R)-2-methylmalate dehydratase large subunit: leuC (AB5L97_11205); 3-isopropylmalate/(R)-2-methylmalate dehydratase small subunit: leuD (AB5L97_11200). Then: (2R,3S)-3-Isopropylmalate <=> 2-Isopropylmaleate + H2O (R04001, EC 4.2.1.33). Catalysed by 3-isopropylmalate/(R)-2-methylmalate dehydratase large subunit: leuC; 3-isopropylmalate/(R)-2-methylmalate dehydratase small subunit: leuD.
3. (2R,3S)-3-Isopropylmalate => 4-Methyl-2-oxopentanoate. (2R,3S)-3-Isopropylmalate + NAD+ <=> (2S)-2-Isopropyl-3-oxosuccinate + NADH + H+ (R04426, EC 1.1.1.85). Catalysed by 3-isopropylmalate dehydrogenase: AB5L97_11255. Then: 4-Methyl-2-oxopentanoate + CO2 <=> (2S)-2-Isopropyl-3-oxosuccinate (R01652). Non-enzymatic.

dTDP-L-Rha biosynthesis, Glc-1P => dTDP-L-Rha (module M00793, complete in this genome)
1. D-Glucose 1-phosphate <=> dTDP-glucose. dTTP + D-Glucose 1-phosphate <=> Diphosphate + dTDP-glucose (R02328, EC 2.7.7.24). Catalysed by glucose-1-phosphate thymidylyltransferase: rfbA (AB5L97_12140).
2. dTDP-glucose <=> dTDP-4-oxo-6-deoxy-D-glucose. dTDP-glucose <=> dTDP-4-oxo-6-deoxy-D-glucose + H2O (R06513, EC 4.2.1.46). Catalysed by dTDP-glucose 4,6-dehydratase: rfbB (AB5L97_12135).
3. dTDP-4-oxo-6-deoxy-D-glucose <=> dTDP-4-dehydro-beta-L-rhamnose (R06514, EC 5.1.3.13). Catalysed by dTDP-4-dehydrorhamnose 3,5-epimerase/reductase: AB5L97_12130.
4. dTDP-4-dehydro-beta-L-rhamnose <=> dTDP-L-rhamnose. dTDP-L-rhamnose + NADP+ <=> dTDP-4-dehydro-beta-L-rhamnose + NADPH + H+ (R02777, EC 1.1.1.133). Catalysed by dTDP-4-dehydrorhamnose 3,5-epimerase/reductase: AB5L97_12130.

C10-C20 isoprenoid biosynthesis, bacteria (module M00364, complete in this genome)
1. Dimethylallyl diphosphate + Isopentenyl diphosphate <=> Geranyl diphosphate. Dimethylallyl diphosphate + Isopentenyl diphosphate <=> Diphosphate + Geranyl diphosphate (R01658, EC 2.5.1.1). Catalysed by geranylgeranyl diphosphate synthase, type I: AB5L97_08195; geranylgeranyl diphosphate synthase, type II: AB5L97_00515.
2. Geranyl diphosphate + Isopentenyl diphosphate <=> trans,trans-Farnesyl diphosphate. Geranyl diphosphate + Isopentenyl diphosphate <=> Diphosphate + trans,trans-Farnesyl diphosphate (R02003, EC 2.5.1.10). Catalysed by geranylgeranyl diphosphate synthase, type I: AB5L97_08195; geranylgeranyl diphosphate synthase, type II: AB5L97_00515.
3. trans,trans-Farnesyl diphosphate + Isopentenyl diphosphate <=> Geranylgeranyl diphosphate. trans,trans-Farnesyl diphosphate + Isopentenyl diphosphate <=> Diphosphate + Geranylgeranyl diphosphate (R02061, EC 2.5.1.29). Catalysed by geranylgeranyl diphosphate synthase, type I: AB5L97_08195; geranylgeranyl diphosphate synthase, type II: AB5L97_00515.

Cysteine biosynthesis, serine => cysteine (module M00021, complete in this genome)
1. L-Serine <=> O-Acetyl-L-serine. L-Serine + Acetyl-CoA <=> O-Acetyl-L-serine + CoA (R00586, EC 2.3.1.30). Catalysed by serine O-acetyltransferase: epsC (AB5L97_10795).
2. O-Acetyl-L-serine + Hydrogen sulfide <=> L-Cysteine. O-Acetyl-L-serine + Hydrogen sulfide <=> L-Cysteine + Acetate (R00897, EC 2.5.1.47). Catalysed by cysteine synthase: AB5L97_11890.

Heme biosynthesis, plants and bacteria, glutamate => heme (module M00121, partly present)
1. L-Glutamate <=> L-Glutamyl-tRNA(Glu). tRNA(Glu) + L-Glutamate + ATP <=> L-Glutamyl-tRNA(Glu) + Diphosphate + AMP (R05578, EC 6.1.1.17). Catalysed by glutamyl-tRNA synthetase: gltX (AB5L97_11240), gluQRS (AB5L97_17285).
2. L-Glutamyl-tRNA(Glu) <=> (S)-4-Amino-5-oxopentanoate. Reaction R04109 (AB5L97_12565), as in step 1 of module M00846.
3. (S)-4-Amino-5-oxopentanoate <=> 5-Aminolevulinate. Reaction R02272 (hemL), as in step 2 of module M00846.
4. 5-Aminolevulinate <=> Porphobilinogen. Reaction R00036 (hemB), as in step 3 of module M00846.
5. Porphobilinogen <=> Hydroxymethylbilane. Reaction R00084 (hemC), as in step 4 of module M00846.
6. Hydroxymethylbilane <=> Uroporphyrinogen III. Reaction R03165 (AB5L97_06670, AB5L97_12535), as in step 5 of module M00846.
7. Uroporphyrinogen III <=> Coproporphyrinogen III. Uroporphyrinogen III <=> Coproporphyrinogen III + 4 CO2 (R03197, EC 4.1.1.37). Catalysed by uroporphyrinogen decarboxylase: hemE (AB5L97_12560).
8. Coproporphyrinogen III <=> Protoporphyrinogen IX. Reaction R03220 or R06895. No gene is listed for this step.
9. Protoporphyrinogen IX <=> Protoporphyrin. Protoporphyrinogen IX + 3 Oxygen <=> Protoporphyrin + 3 Hydrogen peroxide (R03222, EC 1.3.3.4). Catalysed by protoporphyrinogen/coproporphyrinogen III oxidase: hemG (AB5L97_12555). Alternatively: Protoporphyrinogen IX + 3 Quinone <=> Protoporphyrin + 3 Hydroquinone (R09489, EC 1.3.5.3). Catalysed by menaquinone-dependent protoporphyrinogen oxidase: AB5L97_05320, AB5L97_16590.
10. Protoporphyrin <=> Heme. Protoporphyrin + Fe2+ <=> Heme + 2 H+ (R00310, EC 4.98.1.1). Catalysed by protoporphyrin/coproporphyrin ferrochelatase: AB5L97_12545.

Riboflavin biosynthesis, plants and bacteria, GTP => riboflavin/FMN/FAD (module M00125, partly present)
1. GTP <=> 2,5-Diamino-6-(5-phospho-D-ribosylamino)pyrimidin-4(3H)-one. GTP + 4 H2O <=> Formate + 2,5-Diamino-6-(5-phospho-D-ribosylamino)pyrimidin-4(3H)-one + 2 Orthophosphate (R00425, EC 3.5.4.25). Catalysed by GTP cyclohydrolase II: ribA (AB5L97_08850), ribA (AB5L97_18040), ribA (AB5L97_19095); 3,4-dihydroxy 2-butanone 4-phosphate synthase / GTP cyclohydrolase II: ribB (AB5L97_07740), ribB (AB5L97_15685).
2. 2,5-Diamino-6-(5-phospho-D-ribosylamino)pyrimidin-4(3H)-one <=> 5-Amino-6-(5'-phosphoribosylamino)uracil. 2,5-Diamino-6-(5-phospho-D-ribosylamino)pyrimidin-4(3H)-one + H2O <=> 5-Amino-6-(5'-phosphoribosylamino)uracil + Ammonia (R03459, EC 3.5.4.26). Catalysed by diaminohydroxyphosphoribosylaminopyrimidine deaminase / 5-amino-6-(5-phosphoribosylamino)uracil reductase: ribD (AB5L97_08835).
3. 5-Amino-6-(5'-phosphoribosylamino)uracil <=> 5-Amino-6-(5'-phospho-D-ribitylamino)uracil. 5-Amino-6-(5'-phospho-D-ribitylamino)uracil + NADP+ <=> 5-Amino-6-(5'-phosphoribosylamino)uracil + NADPH + H+ (R03458, EC 1.1.1.193). Catalysed by diaminohydroxyphosphoribosylaminopyrimidine deaminase / 5-amino-6-(5-phosphoribosylamino)uracil reductase: ribD.
4. 5-Amino-6-(5'-phospho-D-ribitylamino)uracil <=> 5-Amino-6-(1-D-ribitylamino)uracil. Reaction R07280. No gene is listed for this step.
5. New starting compound: D-Ribulose 5-phosphate <=> L-3,4-Dihydroxybutan-2-one 4-phosphate. D-Ribulose 5-phosphate <=> L-3,4-Dihydroxybutan-2-one 4-phosphate + Formate (R07281, EC 4.1.99.12). Catalysed by 3,4-dihydroxy 2-butanone 4-phosphate synthase: ribB (AB5L97_08845); 3,4-dihydroxy 2-butanone 4-phosphate synthase / GTP cyclohydrolase II: ribB.
6. 5-Amino-6-(1-D-ribitylamino)uracil + L-3,4-Dihydroxybutan-2-one 4-phosphate <=> 6,7-Dimethyl-8-(D-ribityl)lumazine. 5-Amino-6-(1-D-ribitylamino)uracil + L-3,4-Dihydroxybutan-2-one 4-phosphate <=> 6,7-Dimethyl-8-(D-ribityl)lumazine + 2 H2O + Orthophosphate (R04457, EC 2.5.1.78). Catalysed by 6,7-dimethyl-8-ribityllumazine synthase: ribH (AB5L97_08855).
7. 6,7-Dimethyl-8-(D-ribityl)lumazine <=> Riboflavin. 2 6,7-Dimethyl-8-(D-ribityl)lumazine <=> Riboflavin + 5-Amino-6-(1-D-ribitylamino)uracil (R00066, EC 2.5.1.9). Catalysed by riboflavin synthase: AB5L97_08840.
8. Riboflavin <=> FMN. ATP + Riboflavin <=> ADP + FMN (R00549, EC 2.7.1.26). Catalysed by riboflavin kinase / FMN adenylyltransferase: AB5L97_07360.
9. FMN <=> FAD. ATP + FMN <=> Diphosphate + FAD (R00161, EC 2.7.7.2). Catalysed by riboflavin kinase / FMN adenylyltransferase: AB5L97_07360.

Lysine biosynthesis, DAP aminotransferase pathway, aspartate => lysine (module M00527, partly present)
1. L-Aspartate <=> 4-Phospho-L-aspartate. Reaction R00480 (AB5L97_02605), as in step 1 of module M00018.
2. 4-Phospho-L-aspartate <=> L-Aspartate 4-semialdehyde. Reaction R02291 (asd), as in step 2 of module M00018.
3. L-Aspartate 4-semialdehyde <=> (2S,4S)-4-Hydroxy-2,3,4,5-tetrahydrodipicolinate. L-Aspartate 4-semialdehyde + Pyruvate <=> (2S,4S)-4-Hydroxy-2,3,4,5-tetrahydrodipicolinate + H2O (R10147, EC 4.3.3.7). Catalysed by 4-hydroxy-tetrahydrodipicolinate synthase: AB5L97_00840, AB5L97_03375, dapA (AB5L97_07455), AB5L97_17630.
4. (2S,4S)-4-Hydroxy-2,3,4,5-tetrahydrodipicolinate <=> 2,3,4,5-Tetrahydrodipicolinate. 2,3,4,5-Tetrahydrodipicolinate + NAD+ + H2O <=> (2S,4S)-4-Hydroxy-2,3,4,5-tetrahydrodipicolinate + NADH + H+ (R04198, EC 1.17.1.8). Catalysed by 4-hydroxy-tetrahydrodipicolinate reductase: dapB (AB5L97_07435). Alternatively: 2,3,4,5-Tetrahydrodipicolinate + NADP+ + H2O <=> (2S,4S)-4-Hydroxy-2,3,4,5-tetrahydrodipicolinate + NADPH + H+ (R04199, EC 1.17.1.8). Catalysed by 4-hydroxy-tetrahydrodipicolinate reductase: dapB.
5. 2,3,4,5-Tetrahydrodipicolinate <=> LL-2,6-Diaminoheptanedioate. Reaction R07613. No gene is listed for this step.
6. LL-2,6-Diaminoheptanedioate <=> meso-2,6-Diaminoheptanedioate (R02735, EC 5.1.1.7). Catalysed by diaminopimelate epimerase: dapF (AB5L97_07520).
7. meso-2,6-Diaminoheptanedioate <=> L-Lysine. meso-2,6-Diaminoheptanedioate <=> L-Lysine + CO2 (R00451, EC 4.1.1.20). Catalysed by diaminopimelate decarboxylase: lysA (AB5L97_11810).

Menaquinone biosynthesis, chorismate (+ polyprenyl-PP) => menaquinol (module M00116, partly present)
1. Chorismate <=> Isochorismate (R01717, EC 5.4.4.2). Catalysed by isochorismate synthase: AB5L97_14655.
2. Isochorismate <=> 2-Succinyl-5-enolpyruvyl-6-hydroxy-3-cyclohexene-1-carboxylate. Isochorismate + 2-Oxoglutarate <=> 2-Succinyl-5-enolpyruvyl-6-hydroxy-3-cyclohexene-1-carboxylate + CO2 (R08165, EC 2.2.1.9). Catalysed by 2-succinyl-5-enolpyruvyl-6-hydroxy-3-cyclohexene-1-carboxylate synthase: menD (AB5L97_14675).
3. 2-Succinyl-5-enolpyruvyl-6-hydroxy-3-cyclohexene-1-carboxylate <=> (1R,6R)-6-Hydroxy-2-succinylcyclohexa-2,4-diene-1-carboxylate. Reaction R08166. No gene is listed for this step.
4. (1R,6R)-6-Hydroxy-2-succinylcyclohexa-2,4-diene-1-carboxylate <=> 2-Succinylbenzoate. 2-Succinylbenzoate + H2O <=> (1R,6R)-6-Hydroxy-2-succinylcyclohexa-2,4-diene-1-carboxylate (R04031, EC 4.2.1.113). Catalysed by o-succinylbenzoate synthase: AB5L97_14685.
5. 2-Succinylbenzoate <=> 2-Succinylbenzoyl-CoA. ATP + 2-Succinylbenzoate + CoA <=> AMP + Diphosphate + 2-Succinylbenzoyl-CoA (R04030, EC 6.2.1.26). Catalysed by o-succinylbenzoate---CoA ligase: AB5L97_15045.
6. 2-Succinylbenzoyl-CoA <=> 1,4-Dihydroxy-2-naphthoyl-CoA. 2-Succinylbenzoyl-CoA <=> 1,4-Dihydroxy-2-naphthoyl-CoA + H2O (R07263, EC 4.1.3.36). Catalysed by naphthoate synthase: AB5L97_01100, AB5L97_15040.
7. 1,4-Dihydroxy-2-naphthoyl-CoA <=> 1,4-Dihydroxy-2-naphthoate. Reaction R07262. No gene is listed for this step.
